# Microbial metabolism in diverse environments - Listeria grayi
KEGG pathway lgz01120
Organism: Listeria grayi (Prokaryotes > Bacteria > Bacilli > Listeria)
Derived from the reference map by orthology, which does not show that the pathway is active here.
Class: Pathway map

Pentose phosphate pathway (Pentose phosphate cycle) (module M00004, complete in this genome):
1. beta-D-Glucose 6-phosphate <=> D-Glucono-1,5-lactone 6-phosphate. beta-D-Glucose 6-phosphate + NADP+ <=> D-Glucono-1,5-lactone 6-phosphate + NADPH + H+ (R02736, EC 1.1.1.363, 1.1.1.49). Catalysed by glucose-6-phosphate 1-dehydrogenase: zwf (NCTC10812_00851). Alternatively: beta-D-Glucose 6-phosphate + NAD+ <=> D-Glucono-1,5-lactone 6-phosphate + NADH + H+ (R10907, EC 1.1.1.363). Catalysed by glucose-6-phosphate 1-dehydrogenase: zwf.
2. D-Glucono-1,5-lactone 6-phosphate <=> 6-Phospho-D-gluconate. D-Glucono-1,5-lactone 6-phosphate + H2O <=> 6-Phospho-D-gluconate (R02035, EC 3.1.1.31). Catalysed by 6-phosphogluconolactonase: NCTC10812_00658.
3. 6-Phospho-D-gluconate <=> D-Ribulose 5-phosphate. 6-Phospho-D-gluconate + NADP+ <=> D-Ribulose 5-phosphate + CO2 + NADPH + H+ (R01528, EC 1.1.1.44). Catalysed by 6-phosphogluconate dehydrogenase: gnd (NCTC10812_01316). Alternatively: 6-Phospho-D-gluconate + NAD+ <=> D-Ribulose 5-phosphate + CO2 + NADH + H+ (R10221, EC 1.1.1.343). Catalysed by 6-phosphogluconate dehydrogenase: gnd.
4. D-Ribulose 5-phosphate <=> D-Xylulose 5-phosphate (R01529, EC 5.1.3.1). Catalysed by ribulose-phosphate 3-epimerase: rpe (NCTC10812_01006).
5. From the product of step 3: D-Ribulose 5-phosphate <=> D-Ribose 5-phosphate. D-Ribose 5-phosphate <=> D-Ribulose 5-phosphate (R01056, EC 5.3.1.6). Catalysed by ribose 5-phosphate isomerase A: rpiA (NCTC10812_01906).
6. D-Ribose 5-phosphate + D-Xylulose 5-phosphate <=> Sedoheptulose 7-phosphate + D-Glyceraldehyde 3-phosphate. Sedoheptulose 7-phosphate + D-Glyceraldehyde 3-phosphate <=> D-Ribose 5-phosphate + D-Xylulose 5-phosphate (R01641, EC 2.2.1.1). Catalysed by transketolase: tkt_1 (NCTC10812_00375), tkt_2 (NCTC10812_01661), dxs_2 (NCTC10812_02431), tkt_3 (NCTC10812_02432).
7. Sedoheptulose 7-phosphate + D-Glyceraldehyde 3-phosphate <=> D-Erythrose 4-phosphate + D-Fructose 6-phosphate (R08575, EC 2.2.1.2). Catalysed by transaldolase: tal (NCTC10812_02746).
8. D-Erythrose 4-phosphate + D-Xylulose 5-phosphate <=> D-Fructose 6-phosphate + D-Glyceraldehyde 3-phosphate. D-Fructose 6-phosphate + D-Glyceraldehyde 3-phosphate <=> D-Erythrose 4-phosphate + D-Xylulose 5-phosphate (R01067, EC 2.2.1.1). Catalysed by transketolase: tkt_1, tkt_2, dxs_2, tkt_3.
9. D-Fructose 6-phosphate <=> alpha-D-Glucose 6-phosphate. alpha-D-Glucose 6-phosphate <=> D-Fructose 6-phosphate (R13199, EC 5.3.1.9). Catalysed by glucose-6-phosphate isomerase: pgi (NCTC10812_02337).
10. alpha-D-Glucose 6-phosphate <=> beta-D-Glucose 6-phosphate (R02739, EC 5.3.1.9). Catalysed by glucose-6-phosphate isomerase: pgi.

Phosphate acetyltransferase-acetate kinase pathway, acetyl-CoA => acetate (module M00579, complete in this genome):
1. Acetyl-CoA <=> Acetyl phosphate. Acetyl-CoA + Orthophosphate <=> CoA + Acetyl phosphate (R00230, EC 2.3.1.8). Catalysed by phosphate acetyltransferase: pta (NCTC10812_02022).
2. Acetyl phosphate <=> Acetate. ATP + Acetate <=> ADP + Acetyl phosphate (R00315, EC 2.7.2.1). Catalysed by acetate kinase: ackA (NCTC10812_01572).

Reductive pentose phosphate cycle (Calvin cycle) (module M00165, partly present):
1. CO2 + D-Ribulose 1,5-bisphosphate <=> 3-Phospho-D-glycerate. Reaction R00024. No gene is listed for this step.
2. 3-Phospho-D-glycerate <=> 3-Phospho-D-glyceroyl phosphate. ATP + 3-Phospho-D-glycerate <=> ADP + 3-Phospho-D-glyceroyl phosphate (R01512, EC 2.7.2.3). Catalysed by phosphoglycerate kinase: pgk (NCTC10812_02425).
3. 3-Phospho-D-glyceroyl phosphate <=> D-Glyceraldehyde 3-phosphate. D-Glyceraldehyde 3-phosphate + Orthophosphate + NAD+ <=> 3-Phospho-D-glyceroyl phosphate + NADH + H+ (R01061, EC 1.2.1.12). Catalysed by glyceraldehyde 3-phosphate dehydrogenase (phosphorylating): gapA1 (NCTC10812_00309), gap (NCTC10812_02426).
4. D-Glyceraldehyde 3-phosphate <=> Glycerone phosphate (R01015, EC 5.3.1.1). Catalysed by triosephosphate isomerase (TIM): tpiA (NCTC10812_02424).
5. D-Glyceraldehyde 3-phosphate + Glycerone phosphate <=> D-Fructose 1,6-bisphosphate. D-Fructose 1,6-bisphosphate <=> Glycerone phosphate + D-Glyceraldehyde 3-phosphate (R01068, EC 4.1.2.13). Catalysed by fructose-bisphosphate aldolase, class II: fba_1 (NCTC10812_00299), gatY (NCTC10812_02544).
6. D-Fructose 1,6-bisphosphate <=> D-Fructose 6-phosphate. D-Fructose 1,6-bisphosphate + H2O <=> D-Fructose 6-phosphate + Orthophosphate (R00762, EC 3.1.3.11). Catalysed by fructose-1,6-bisphosphatase III: fbp (NCTC10812_02014).
7. D-Fructose 6-phosphate + D-Glyceraldehyde 3-phosphate <=> D-Erythrose 4-phosphate + D-Xylulose 5-phosphate. Reaction R01067 (tkt_1, tkt_2, dxs_2, tkt_3), as in step 8 of module M00004.
8. D-Erythrose 4-phosphate + Glycerone phosphate <=> Sedoheptulose 1,7-bisphosphate. Sedoheptulose 1,7-bisphosphate <=> Glycerone phosphate + D-Erythrose 4-phosphate (R01829, EC 4.1.2.13). Catalysed by fructose-bisphosphate aldolase, class II: fba_1, gatY.
9. From the product of step 7: D-Erythrose 4-phosphate + D-Fructose 6-phosphate <=> Sedoheptulose 7-phosphate + D-Glyceraldehyde 3-phosphate. Reaction R08575 (tal), as in step 7 of module M00004.
10. From the product of step 8: Sedoheptulose 1,7-bisphosphate <=> Sedoheptulose 7-phosphate. Reaction R01845. No gene is listed for this step.
11. Sedoheptulose 7-phosphate + D-Glyceraldehyde 3-phosphate <=> D-Ribose 5-phosphate + D-Xylulose 5-phosphate. Reaction R01641 (tkt_1, tkt_2, dxs_2, tkt_3), as in step 6 of module M00004.
12. D-Ribose 5-phosphate <=> D-Ribulose 5-phosphate. Reaction R01056 (rpiA), as in step 5 of module M00004.
13. From the product of step 11: D-Xylulose 5-phosphate <=> D-Ribulose 5-phosphate. Reaction R01529 (rpe), as in step 4 of module M00004.
14. D-Ribulose 5-phosphate <=> D-Ribulose 1,5-bisphosphate. Reaction R01523. No gene is listed for this step.

Semi-phosphorylative Entner-Doudoroff pathway, gluconate => glycerate-3P (module M00308, partly present):
1. D-Gluconic acid <=> 2-Dehydro-3-deoxy-D-gluconate. Reaction R01538. No gene is listed for this step.
2. 2-Dehydro-3-deoxy-D-gluconate <=> 2-Dehydro-3-deoxy-6-phospho-D-gluconate. ATP + 2-Dehydro-3-deoxy-D-gluconate <=> ADP + 2-Dehydro-3-deoxy-6-phospho-D-gluconate (R01541, EC 2.7.1.45). Catalysed by 2-dehydro-3-deoxygluconokinase: iolC_1 (NCTC10812_00486), iolC_2 (NCTC10812_00506).
3. 2-Dehydro-3-deoxy-6-phospho-D-gluconate <=> D-Glyceraldehyde 3-phosphate + Pyruvate (R05605, EC 4.1.2.14). Catalysed by 2-dehydro-3-deoxyphosphogluconate aldolase / (4S)-4-hydroxy-2-oxoglutarate aldolase: dgoA (NCTC10812_00485).
4. D-Glyceraldehyde 3-phosphate <=> 3-Phospho-D-glyceroyl phosphate. Reaction R01061 (gapA1, gap), as in step 3 of module M00165.
5. 3-Phospho-D-glyceroyl phosphate <=> 3-Phospho-D-glycerate. Reaction R01512 (pgk), as in step 2 of module M00165.

Assimilatory nitrate reduction, nitrate => ammonia (module M00531, partly present):
1. Nitrate <=> Nitrite. Nitrite + Acceptor + H2O <=> Nitrate + Reduced acceptor (R00798, EC 1.7.99.-). Catalysed by nitrate reductase / nitrite oxidoreductase, alpha subunit: narG (NCTC10812_00179); nitrate reductase / nitrite oxidoreductase, beta subunit: narH (NCTC10812_00178); nitrate reductase gamma subunit: narX_1 (NCTC10812_00176).
2. Nitrite <=> Ammonia. Ammonia + 3 NAD+ + 2 H2O <=> Nitrite + 3 NADH + 3 H+ (R00787, EC 1.7.1.4). Catalysed by nitrite reductase [NAD(P)H] small subunit: tmoC (NCTC10812_00741); nitrite reductase [NAD(P)H] large subunit: nroR (NCTC10812_00740). Alternatively: Ammonia + 3 NADP+ + 2 H2O <=> Nitrite + 3 NADPH + 3 H+ (R00789, EC 1.7.1.4). Catalysed by nitrite reductase [NAD(P)H] small subunit: tmoC; nitrite reductase [NAD(P)H] large subunit: nroR.

Further reactions:
* Acetyl-CoA <=> Malonyl-CoA. ATP + Acetyl-CoA + HCO3- <=> ADP + Orthophosphate + Malonyl-CoA (R00742, EC 6.4.1.2). Catalysed by acetyl-CoA carboxylase, biotin carboxylase subunit: accC (NCTC10812_01297); acetyl-CoA carboxylase carboxyl transferase subunit alpha: accA (NCTC10812_01561); acetyl-CoA carboxylase carboxyl transferase subunit beta: accD (NCTC10812_01562); acetyl-CoA carboxylase biotin carboxyl carrier protein: accB (NCTC10812_01296).
* Propenoyl-CoA <=> Propanoyl-CoA. Propanoyl-CoA + NADP+ <=> Propenoyl-CoA + NADPH + H+ (R00919, EC 1.3.1.-). Catalysed by acrylyl-CoA reductase (NADPH): yhfP (NCTC10812_00723).
* Fumarate <=> (S)-Malate. (S)-Malate <=> Fumarate + H2O (R01082, EC 4.2.1.2). Catalysed by fumarate hydratase, class II: fumC (NCTC10812_02206).
* Catechol <=> 2-Hydroxymuconate semialdehyde. Catechol + Oxygen <=> 2-Hydroxymuconate semialdehyde (R00816, EC 1.13.11.2). Catalysed by catechol 2,3-dioxygenase: catE (NCTC10812_02102).
* 2-Hydroxymuconate <=> gamma-Oxalocrotonate (R03966, EC 5.3.2.6). Catalysed by 4-oxalocrotonate tautomerase: NCTC10812_02567.
* Acetaldehyde <=> Acetyl-CoA. Acetaldehyde + CoA + NAD+ <=> Acetyl-CoA + NADH + H+ (R00228, EC 1.2.1.10). Catalysed by acetaldehyde dehydrogenase / alcohol dehydrogenase: adhE (NCTC10812_01644).
* 4-Methylcatechol <=> 2-Hydroxy-5-methyl-cis,cis-muconic semialdehyde. 4-Methylcatechol + Oxygen <=> 2-Hydroxy-5-methyl-cis,cis-muconic semialdehyde (R05295, EC 1.13.11.2). Catalysed by catechol 2,3-dioxygenase: catE.
* 2-Hydroxy-5-methyl-cis,cis-muconate <=> 2-Oxo-5-methyl-cis-muconate (R05389, EC 5.3.2.6). Catalysed by 4-oxalocrotonate tautomerase: NCTC10812_02567.
* Pyruvate <=> Oxaloacetate. ATP + Pyruvate + HCO3- <=> ADP + Orthophosphate + Oxaloacetate (R00344, EC 6.4.1.1). Catalysed by pyruvate carboxylase: cfiB (NCTC10812_01818).
* 2-Oxoglutarate <=> Isocitrate. Isocitrate + NADP+ <=> 2-Oxoglutarate + CO2 + NADPH + H+ (R00267, EC 1.1.1.42). Catalysed by isocitrate dehydrogenase: icd (NCTC10812_01556).
* Isocitrate <=> cis-Aconitate. Isocitrate <=> cis-Aconitate + H2O (R01900, EC 4.2.1.3). Catalysed by aconitate hydratase: citB (NCTC10812_01648).
* cis-Aconitate <=> Citrate. Citrate <=> cis-Aconitate + H2O (R01325, EC 4.2.1.3). Catalysed by aconitate hydratase: citB.
* Oxaloacetate + Acetyl-CoA <=> Citrate. Citrate + CoA <=> Acetyl-CoA + H2O + Oxaloacetate (R00351, EC 2.3.3.1, 2.3.3.5). Catalysed by citrate synthase: citZ (NCTC10812_01557).
* Isocitrate <=> Oxalosuccinate. Isocitrate + NADP+ <=> Oxalosuccinate + NADPH + H+ (R01899, EC 1.1.1.42). Catalysed by isocitrate dehydrogenase: icd.
* Oxalosuccinate <=> 2-Oxoglutarate. Oxalosuccinate <=> 2-Oxoglutarate + CO2 (R00268, EC 1.1.1.42). Catalysed by isocitrate dehydrogenase: icd.
* 2-Oxoglutarate <=> L-Glutamate. L-Glutamate + NADP+ + H2O <=> 2-Oxoglutarate + Ammonia + NADPH + H+ (R00248, EC 1.4.1.13, 1.4.1.4). Catalysed by glutamate dehydrogenase (NADP+): gdhA (NCTC10812_00659); glutamate synthase (NADPH) large chain: gltB (NCTC10812_01108); glutamate synthase (NADPH) small chain: gltD (NCTC10812_01109).
* 5-Oxopentanoate <=> Glutarate. 5-Oxopentanoate + NAD+ + H2O <=> Glutarate + NADH + H+ (R02401, EC 1.2.1.20). Catalysed by succinate-semialdehyde dehydrogenase / glutarate-semialdehyde dehydrogenase: gabD (NCTC10812_01959).
* Glycine <=> L-Serine. 5,10-Methylenetetrahydrofolate + Glycine + H2O <=> Tetrahydrofolate + L-Serine (R00945, EC 2.1.2.1). Catalysed by glycine hydroxymethyltransferase: glyA (NCTC10812_02533).
* D-Glycerate <=> 2-Phospho-D-glycerate. D-Glycerate + ATP <=> 2-Phospho-D-glycerate + ADP (R08572, EC 2.7.1.165). Catalysed by glycerate 2-kinase: glxK (NCTC10812_02366).
* 2-Phospho-D-glycerate <=> Phosphoenolpyruvate. 2-Phospho-D-glycerate <=> Phosphoenolpyruvate + H2O (R00658, EC 4.2.1.11). Catalysed by enolase 1/2/3: eno (NCTC10812_02422).
* Acetate <=> Acetyl-CoA. ATP + Acetate + CoA <=> AMP + Diphosphate + Acetyl-CoA (R00235, EC 6.2.1.1). Catalysed by acetyl-CoA synthetase: bclA (NCTC10812_02733).
* Formate + Tetrahydrofolate <=> 10-Formyltetrahydrofolate. Tetrahydrofolate + Formate + ATP <=> ADP + Orthophosphate + 10-Formyltetrahydrofolate (R00943, EC 6.3.4.3). Catalysed by formate--tetrahydrofolate ligase: fhs1 (NCTC10812_00945).
* 10-Formyltetrahydrofolate <=> 5,10-Methenyltetrahydrofolate. 5,10-Methenyltetrahydrofolate + H2O <=> 10-Formyltetrahydrofolate + H+ (R01655, EC 3.5.4.9). Catalysed by methylenetetrahydrofolate dehydrogenase (NADP+) / methenyltetrahydrofolate cyclohydrolase: folD (NCTC10812_01300).
* 5,10-Methenyltetrahydrofolate <=> 5,10-Methylenetetrahydrofolate. 5,10-Methylenetetrahydrofolate + NADP+ <=> 5,10-Methenyltetrahydrofolate + NADPH (R01220, EC 1.5.1.5). Catalysed by methylenetetrahydrofolate dehydrogenase (NADP+) / methenyltetrahydrofolate cyclohydrolase: folD.
* 5,10-Methylenetetrahydrofolate <=> 5-Methyltetrahydrofolate. 5-Methyltetrahydrofolate + NAD+ <=> 5,10-Methylenetetrahydrofolate + NADH + H+ (R07168, EC 1.5.1.54). Catalysed by methionine synthase / methylenetetrahydrofolate reductase (NADH): metH (NCTC10812_01198).
* L-Aspartate <=> 4-Phospho-L-aspartate. ATP + L-Aspartate <=> ADP + 4-Phospho-L-aspartate (R00480, EC 2.7.2.4). Catalysed by aspartate kinase: lysC_1 (NCTC10812_01392), lysC_2 (NCTC10812_01750), thrA (NCTC10812_02344).
* 4-Phospho-L-aspartate <=> L-Aspartate 4-semialdehyde. L-Aspartate 4-semialdehyde + Orthophosphate + NADP+ <=> 4-Phospho-L-aspartate + NADPH + H+ (R02291, EC 1.2.1.11). Catalysed by aspartate-semialdehyde dehydrogenase: asd (NCTC10812_01393).
* Ascorbate <=> L-Ascorbate 6-phosphate. Protein N(pi)-phospho-L-histidine + Ascorbate <=> Protein histidine + L-Ascorbate 6-phosphate (R07671, EC 2.7.1.194). Catalysed by ascorbate PTS system EIIA or EIIAB component: ulaC (NCTC10812_02435); ascorbate PTS system EIIB component: NCTC10812_02434; ascorbate PTS system EIIC component: ulaA (NCTC10812_02433).
* D-Fructose 6-phosphate <=> D-Fructose 1,6-bisphosphate. ATP + D-Fructose 6-phosphate <=> ADP + D-Fructose 1,6-bisphosphate (R00756, EC 2.7.1.11). Catalysed by 6-phosphofructokinase 1: pfkA (NCTC10812_01560).
* Nitrate <=> Nitrite. Nitrate + Hydroquinone <=> Nitrite + Quinone + H2O (R09497, EC 1.7.5.1). Catalysed by nitrate reductase / nitrite oxidoreductase, alpha subunit: narG; nitrate reductase / nitrite oxidoreductase, beta subunit: narH; nitrate reductase gamma subunit: narX_1.
* (Z)-But-2-ene-1,2,3-tricarboxylate <=> (2S,3R)-3-Hydroxybutane-1,2,3-tricarboxylate. (2S,3R)-3-Hydroxybutane-1,2,3-tricarboxylate <=> (Z)-But-2-ene-1,2,3-tricarboxylate + H2O (R04425, EC 4.2.1.99). Catalysed by aconitate hydratase A / 2-methylisocitrate dehydratase: citB.
* Acetaldehyde <=> Acetate. Acetaldehyde + NAD+ + H2O <=> Acetate + NADH + H+ (R00710, EC 1.2.1.3). Catalysed by aldehyde dehydrogenase (NAD+): aldA_1 (NCTC10812_00407).
* Ethylene glycol <=> Glycolaldehyde. Ethylene glycol + NAD+ <=> Glycolaldehyde + NADH + H+ (R01781, EC 1.1.1.77). Catalysed by lactaldehyde reductase: fucO (NCTC10812_00426).
* Glycolaldehyde <=> Glycolate. Glycolaldehyde + NAD+ + H2O <=> Glycolate + NADH + H+ (R01333, EC 1.2.1.21). Catalysed by lactaldehyde dehydrogenase / glycolaldehyde dehydrogenase: aldA_2 (NCTC10812_00638).
* Pyruvate <=> Phosphoenolpyruvate. ATP + Pyruvate <=> ADP + Phosphoenolpyruvate (R00200, EC 2.7.1.40). Catalysed by pyruvate kinase: pyk (NCTC10812_01559).
* Pyruvate <=> Acetyl-CoA. Pyruvate + CoA + NAD+ <=> Acetyl-CoA + CO2 + NADH + H+ (R00209, EC 1.2.1.104). Catalysed by pyruvate dehydrogenase E1 component subunit beta: pdhB (NCTC10812_01833); dihydrolipoyl dehydrogenase: lpd (NCTC10812_01309), pdhD (NCTC10812_01831); pyruvate dehydrogenase E2 component (dihydrolipoyllysine-residue acetyltransferase): pdhC_2 (NCTC10812_01832).
* Pyruvate <=> Acetyl-CoA. Acetyl-CoA + Formate <=> CoA + Pyruvate (R00212, EC 2.3.1.54). Catalysed by formate C-acetyltransferase: pflB (NCTC10812_01347).
* Succinate semialdehyde <=> Succinate. Succinate semialdehyde + NAD+ + H2O <=> Succinate + NADH + H+ (R00713, EC 1.2.1.16). Catalysed by succinate-semialdehyde dehydrogenase / glutarate-semialdehyde dehydrogenase: gabD.
* Succinate semialdehyde <=> Succinate. Succinate semialdehyde + NADP+ + H2O <=> Succinate + NADPH + H+ (R00714, EC 1.2.1.16, 1.2.1.79). Catalysed by succinate-semialdehyde dehydrogenase / glutarate-semialdehyde dehydrogenase: gabD.
* L-Glutamate <=> L-Glutamine. 2 L-Glutamate + NADP+ <=> L-Glutamine + 2-Oxoglutarate + NADPH + H+ (R00114, EC 1.4.1.13). Catalysed by glutamate synthase (NADPH) large chain: gltB; glutamate synthase (NADPH) small chain: gltD.
* 2-Oxoglutarate <=> Succinyl-CoA. 2-Oxoglutarate + CoA + NAD+ <=> Succinyl-CoA + CO2 + NADH + H+ (R08549, EC 1.2.1.105). Catalysed by dihydrolipoyl dehydrogenase: lpd, pdhD.
* L-Glutamate <=> 4-Aminobutanoate. L-Glutamate <=> 4-Aminobutanoate + CO2 (R00261, EC 4.1.1.15). Catalysed by glutamate decarboxylase: gadB (NCTC10812_02406).
* L-Glutamyl-tRNA(Glu) <=> (S)-4-Amino-5-oxopentanoate. L-Glutamyl-tRNA(Glu) + NADPH + H+ <=> (S)-4-Amino-5-oxopentanoate + tRNA(Glu) + NADP+ (R04109, EC 1.2.1.70). Catalysed by glutamyl-tRNA reductase: hemA (NCTC10812_01546).
* (S)-4-Amino-5-oxopentanoate <=> 5-Aminolevulinate. 5-Aminolevulinate <=> (S)-4-Amino-5-oxopentanoate (R02272, EC 5.4.3.8). Catalysed by glutamate-1-semialdehyde 2,1-aminomutase: hemL1 (NCTC10812_01166), hemL (NCTC10812_01542).
* 5-Aminolevulinate <=> Porphobilinogen. 2 5-Aminolevulinate <=> Porphobilinogen + 2 H2O (R00036, EC 4.2.1.24). Catalysed by porphobilinogen synthase: hemB (NCTC10812_01543).
* Porphobilinogen <=> Hydroxymethylbilane. 4 Porphobilinogen + H2O <=> Hydroxymethylbilane + 4 Ammonia (R00084, EC 2.5.1.61). Catalysed by hydroxymethylbilane synthase: hemC (NCTC10812_01545).
* Hydroxymethylbilane <=> Uroporphyrinogen III. Hydroxymethylbilane <=> Uroporphyrinogen III + H2O (R03165, EC 4.2.1.75). Catalysed by uroporphyrinogen-III synthase: NCTC10812_01544.
* Uroporphyrinogen III <=> Precorrin 2. 2 S-Adenosyl-L-methionine + Uroporphyrinogen III <=> 2 S-Adenosyl-L-homocysteine + Precorrin 2 (R03194, EC 2.1.1.107). Catalysed by uroporphyrin-III C-methyltransferase: cysG (NCTC10812_00742).
* 3-Phospho-D-glycerate <=> 3-Phosphonooxypyruvate. 3-Phospho-D-glycerate + NAD+ <=> 3-Phosphonooxypyruvate + NADH + H+ (R01513, EC 1.1.1.95). Catalysed by D-3-phosphoglycerate dehydrogenase / 2-oxoglutarate reductase: serA (NCTC10812_02779).
* D-Fructose 6-phosphate <=> D-Erythrose 4-phosphate. D-Fructose 6-phosphate + Orthophosphate <=> Acetyl phosphate + D-Erythrose 4-phosphate + H2O (R00761, EC 4.1.2.22). Catalysed by xylulose-5-phosphate/fructose-6-phosphate phosphoketolase: xpkA (NCTC10812_00419).
* D-Ribose 5-phosphate <=> 5-Phospho-alpha-D-ribose 1-diphosphate. ATP + D-Ribose 5-phosphate <=> AMP + 5-Phospho-alpha-D-ribose 1-diphosphate (R01049, EC 2.7.6.1). Catalysed by ribose-phosphate pyrophosphokinase: prs_1 (NCTC10812_00192), prs_2 (NCTC10812_00648).
* D-Lysine <=> 6-Amino-2-oxohexanoate. D-Lysine + 2-Oxo acid <=> 6-Amino-2-oxohexanoate + D-Amino acid (R02851, EC 2.6.1.21). Catalysed by D-alanine transaminase: dat (NCTC10812_01623).
* L-Serine <=> O-Acetyl-L-serine. L-Serine + Acetyl-CoA <=> O-Acetyl-L-serine + CoA (R00586, EC 2.3.1.30). Catalysed by serine O-acetyltransferase: cysE (NCTC10812_00251).
* Hydrogen sulfide + O-Acetyl-L-serine <=> Acetate + L-Cysteine. O-Acetyl-L-serine + Hydrogen sulfide <=> L-Cysteine + Acetate (R00897, EC 2.5.1.47). Catalysed by cysteine synthase: cysK (NCTC10812_00214), mccA (NCTC10812_01714).
* L-Serine <=> 5,10-Methylenetetrahydromethanopterin. L-Serine + 5,6,7,8-Tetrahydromethanopterin <=> 5,10-Methylenetetrahydromethanopterin + Glycine + H2O (R09099, EC 2.1.2.1). Catalysed by glycine hydroxymethyltransferase: glyA.
* 2-Phospho-D-glycerate <=> 3-Phospho-D-glycerate (R01518, EC 5.4.2.11, 5.4.2.12). Catalysed by 2,3-bisphosphoglycerate-dependent phosphoglycerate mutase: gpmA_3 (NCTC10812_02187); 2,3-bisphosphoglycerate-independent phosphoglycerate mutase: gpmI (NCTC10812_02423).
* alpha-D-Glucose 6-phosphate <=> beta-D-Fructose 6-phosphate (R02740, EC 5.3.1.9). Catalysed by glucose-6-phosphate isomerase: pgi.
* 2,3-Dihydroxytoluene <=> 2-Hydroxy-6-keto-2,4-heptadienoate. 2,3-Dihydroxytoluene + Oxygen <=> 2-Hydroxy-6-keto-2,4-heptadienoate (R04089, EC 1.13.11.2). Catalysed by catechol 2,3-dioxygenase: catE.
* S-(Hydroxymethyl)glutathione <=> S-Formylglutathione. S-(Hydroxymethyl)glutathione + NAD+ <=> S-Formylglutathione + NADH + H+ (R06983, EC 1.1.1.284). Catalysed by S-(hydroxymethyl)glutathione dehydrogenase / alcohol dehydrogenase: frmA (NCTC10812_00125).
* S-Formylglutathione <=> Formate. S-Formylglutathione + H2O <=> Formate + Glutathione (R00527, EC 3.1.2.12). Catalysed by S-formylglutathione hydrolase: NCTC10812_00124.
* D-Gluconic acid <=> 6-Phospho-D-gluconate. ATP + D-Gluconic acid <=> ADP + 6-Phospho-D-gluconate (R01737, EC 2.7.1.12). Catalysed by gluconokinase: glpK_2 (NCTC10812_02727).
* L-Aspartate 4-semialdehyde <=> (2S,4S)-4-Hydroxy-2,3,4,5-tetrahydrodipicolinate. L-Aspartate 4-semialdehyde + Pyruvate <=> (2S,4S)-4-Hydroxy-2,3,4,5-tetrahydrodipicolinate + H2O (R10147, EC 4.3.3.7). Catalysed by 4-hydroxy-tetrahydrodipicolinate synthase: dapA_1 (NCTC10812_01059), dapA_2 (NCTC10812_01391).
* Ammonia <=> L-Glutamine. ATP + L-Glutamate + Ammonia <=> ADP + Orthophosphate + L-Glutamine (R00253, EC 6.3.1.2). Catalysed by glutamine synthetase: glnA (NCTC10812_01666).
* 3'-Phosphoadenylyl sulfate <=> Adenylyl sulfate. 3'-Phosphoadenylyl sulfate + H2O <=> Adenylyl sulfate + Orthophosphate (R00508, EC 3.1.3.7). Catalysed by bifunctional oligoribonuclease and PAP phosphatase NrnA: nrnA (NCTC10812_01564).
* O-Succinyl-L-homoserine + Hydrogen sulfide <=> L-Homocysteine + Succinate (R01288, EC 2.5.1.48). Catalysed by cystathionine gamma-synthase: metI_2 (NCTC10812_01196).
* Carbamoyl phosphate <=> Ammonia + CO2. ATP + Ammonia + HCO3- <=> ADP + Carbamoyl phosphate + H2O (R00150, EC 2.7.2.2). Catalysed by carbamate kinase: arcC1_1 (NCTC10812_00553), arcC1_2 (NCTC10812_01482).
* D-Glucose 1-phosphate <=> UDP-glucose. UTP + D-Glucose 1-phosphate <=> Diphosphate + UDP-glucose (R00289, EC 2.7.7.9). Catalysed by UTP--glucose-1-phosphate uridylyltransferase: gtaB (NCTC10812_01813).
* Ethanol <=> Acetaldehyde. Ethanol + NAD+ <=> Acetaldehyde + NADH + H+ (R00754, EC 1.1.1.1). Catalysed by S-(hydroxymethyl)glutathione dehydrogenase / alcohol dehydrogenase: frmA; acetaldehyde dehydrogenase / alcohol dehydrogenase: adhE.
* D-Fructose 1-phosphate <=> Glycerone phosphate. D-Fructose 1-phosphate <=> Glycerone phosphate + D-Glyceraldehyde (R02568, EC 4.1.2.13). Catalysed by fructose-bisphosphate aldolase, class II: fba_1, gatY.
* alpha-D-Glucose <=> beta-D-Glucose (R01602, EC 5.1.3.3). Catalysed by aldose 1-epimerase: mro (NCTC10812_00303).
* beta-D-Glucose <=> beta-D-Glucose 6-phosphate. ATP + beta-D-Glucose <=> ADP + beta-D-Glucose 6-phosphate (R01600, EC 2.7.1.2). Catalysed by glucokinase: glcK_1 (NCTC10812_01279).
* alpha-D-Glucose <=> alpha-D-Glucose 6-phosphate. ATP + alpha-D-Glucose <=> ADP + alpha-D-Glucose 6-phosphate (R01786, EC 2.7.1.2). Catalysed by glucokinase: glcK_1.
* D-Glucose 1-phosphate <=> alpha-D-Glucose 6-phosphate (R00959, EC 5.4.2.2). Catalysed by phosphoglucomutase: pgcA (NCTC10812_02458).
* Butanal <=> Butanoyl-CoA. Butanal + CoA + NAD+ <=> Butanoyl-CoA + NADH + H+ (R01172, EC 1.2.1.10). Catalysed by acetaldehyde dehydrogenase / alcohol dehydrogenase: adhE.
* 2-Deoxy-5-keto-D-gluconic acid 6-phosphate <=> Glycerone phosphate. 2-Deoxy-5-keto-D-gluconic acid 6-phosphate <=> 3-Oxopropanoate + Glycerone phosphate (R05378, EC 4.1.2.29). Catalysed by 6-phospho-5-dehydro-2-deoxy-D-gluconate aldolase: fba_2 (NCTC10812_02559).
* Benzoyl phosphate <=> Benzoate. Benzoyl phosphate + H2O <=> Benzoate + Orthophosphate (R01421, EC 3.6.1.7). Catalysed by acylphosphatase: yccX (NCTC10812_01322).
* Pyridoxine <=> Pyridoxal. Pyridoxine + NADP+ <=> Pyridoxal + NADPH + H+ (R01708, EC 1.1.1.65). Catalysed by pyridoxine 4-dehydrogenase: ydbC (NCTC10812_00249).
* L-Homoserine <=> O-Phospho-L-homoserine. ATP + L-Homoserine <=> ADP + O-Phospho-L-homoserine (R01771, EC 2.7.1.39). Catalysed by homoserine kinase: thrB (NCTC10812_02541).
* O-Phospho-L-homoserine <=> L-Threonine. O-Phospho-L-homoserine + H2O <=> L-Threonine + Orthophosphate (R01466, EC 4.2.3.1). Catalysed by threonine synthase: thrC (NCTC10812_02542).
* L-Homoserine <=> L-Aspartate 4-semialdehyde. L-Homoserine + NAD+ <=> L-Aspartate 4-semialdehyde + NADH + H+ (R01773, EC 1.1.1.3). Catalysed by homoserine dehydrogenase: hom (NCTC10812_02543).
* L-Homoserine <=> L-Aspartate 4-semialdehyde. L-Homoserine + NADP+ <=> L-Aspartate 4-semialdehyde + NADPH + H+ (R01775, EC 1.1.1.3). Catalysed by homoserine dehydrogenase: hom.
* L-Homoserine <=> O-Succinyl-L-homoserine. Succinyl-CoA + L-Homoserine <=> CoA + O-Succinyl-L-homoserine (R01777, EC 2.3.1.46). Catalysed by homoserine O-acetyltransferase/O-succinyltransferase: metX (NCTC10812_00702).
* L-Rhamnose <=> L-Rhamnulose (R02437, EC 5.3.1.14). Catalysed by L-rhamnose isomerase: rhaA (NCTC10812_00423).
* L-Rhamnulose <=> L-Rhamnulose 1-phosphate. ATP + L-Rhamnulose <=> ADP + L-Rhamnulose 1-phosphate (R03014, EC 2.7.1.5). Catalysed by rhamnulokinase: rhaB (NCTC10812_00422).
* L-Rhamnulose 1-phosphate <=> (S)-Lactaldehyde + Glycerone phosphate. L-Rhamnulose 1-phosphate <=> Glycerone phosphate + (S)-Lactaldehyde (R02263, EC 4.1.2.19). Catalysed by rhamnulose-1-phosphate aldolase: rhaD (NCTC10812_00424).
* (S)-Lactaldehyde <=> (S)-Lactate. (S)-Lactaldehyde + NAD+ + H2O <=> (S)-Lactate + NADH + H+ (R01446, EC 1.2.1.22). Catalysed by lactaldehyde dehydrogenase / glycolaldehyde dehydrogenase: aldA_2.
* (S)-Lactate <=> Pyruvate. (S)-Lactate + NAD+ <=> Pyruvate + NADH + H+ (R00703, EC 1.1.1.27). Catalysed by L-lactate dehydrogenase: ldh_1 (NCTC10812_00200), NCTC10812_01208.
* (S)-Lactate <=> (S)-Malate. (S)-Malate <=> (S)-Lactate + CO2 (R11074, EC 4.1.1.101). Catalysed by malolactic enzyme: maeA_1 (NCTC10812_00377), maeA_2 (NCTC10812_00594).
* N-Succinyl-LL-2,6-diaminoheptanedioate <=> LL-2,6-Diaminoheptanedioate. N-Succinyl-LL-2,6-diaminoheptanedioate + H2O <=> Succinate + LL-2,6-Diaminoheptanedioate (R02734, EC 3.5.1.18). Catalysed by succinyl-diaminopimelate desuccinylase: dapE (NCTC10812_01358), NCTC10812_01624.
* LL-2,6-Diaminoheptanedioate <=> meso-2,6-Diaminoheptanedioate (R02735, EC 5.1.1.7). Catalysed by diaminopimelate epimerase: dapF (NCTC10812_00821).
* meso-2,6-Diaminoheptanedioate <=> L-Lysine. meso-2,6-Diaminoheptanedioate <=> L-Lysine + CO2 (R00451, EC 4.1.1.20). Catalysed by diaminopimelate decarboxylase: lysA (NCTC10812_00866).
* L-Fuculose 1-phosphate <=> (S)-Lactaldehyde + Glycerone phosphate. L-Fuculose 1-phosphate <=> Glycerone phosphate + (S)-Lactaldehyde (R02262, EC 4.1.2.17). Catalysed by L-fuculose-phosphate aldolase: mtnB (NCTC10812_00464).
* D-Fructose <=> D-Fructose 1-phosphate. Protein N(pi)-phospho-L-histidine + D-Fructose <=> Protein histidine + D-Fructose 1-phosphate (R03232, EC 2.7.1.202). Catalysed by fructose PTS system EIIA component: hrsA_1 (NCTC10812_00298), fryA (NCTC10812_00370), manP_3 (NCTC10812_00372), manP_4 (NCTC10812_00381), hrsA_2 (NCTC10812_00478); fructose PTS system EIIB component: manP_1 (NCTC10812_00300), manP_2 (NCTC10812_00371), fruA_3 (NCTC10812_00382), fryB (NCTC10812_00479); fructose PTS system EIIBC or EIIC component: fruA_1 (NCTC10812_00301), fruA_2 (NCTC10812_00373), manP_5 (NCTC10812_00383), fruA_4 (NCTC10812_00480), fruA_5 (NCTC10812_02250), fruA_6 (NCTC10812_02545).
* D-Allulose 6-phosphate <=> D-Fructose 6-phosphate (R09031, EC 5.1.3.-). Catalysed by D-allulose-6-phosphate 3-epimerase: alsE (NCTC10812_00374).
* O-Phospho-L-serine <=> 3-Phosphonooxypyruvate. O-Phospho-L-serine + 2-Oxoglutarate <=> 3-Phosphonooxypyruvate + L-Glutamate (R04173, EC 2.6.1.52). Catalysed by phosphoserine aminotransferase: serC (NCTC10812_02780).
* 2,3,4,5-Tetrahydrodipicolinate <=> (2S,4S)-4-Hydroxy-2,3,4,5-tetrahydrodipicolinate. 2,3,4,5-Tetrahydrodipicolinate + NAD+ + H2O <=> (2S,4S)-4-Hydroxy-2,3,4,5-tetrahydrodipicolinate + NADH + H+ (R04198, EC 1.17.1.8). Catalysed by 4-hydroxy-tetrahydrodipicolinate reductase: dapB (NCTC10812_00905).
* 2,3,4,5-Tetrahydrodipicolinate <=> (2S,4S)-4-Hydroxy-2,3,4,5-tetrahydrodipicolinate. 2,3,4,5-Tetrahydrodipicolinate + NADP+ + H2O <=> (2S,4S)-4-Hydroxy-2,3,4,5-tetrahydrodipicolinate + NADPH + H+ (R04199, EC 1.17.1.8). Catalysed by 4-hydroxy-tetrahydrodipicolinate reductase: dapB.
* N-Succinyl-LL-2,6-diaminoheptanedioate <=> N-Succinyl-2-L-amino-6-oxoheptanedioate. N-Succinyl-LL-2,6-diaminoheptanedioate + 2-Oxoglutarate <=> N-Succinyl-2-L-amino-6-oxoheptanedioate + L-Glutamate (R04475, EC 2.6.1.17). Catalysed by acetylornithine/N-succinyldiaminopimelate aminotransferase: argD (NCTC10812_01582).
* 3-Sulfocatechol <=> 2-Hydroxymuconate. 3-Sulfocatechol + Oxygen + H2O <=> 2-Hydroxymuconate + Sulfite (R07795, EC 1.13.11.2). Catalysed by catechol 2,3-dioxygenase: catE.
* Chloroacetaldehyde <=> Chloroacetic acid. Chloroacetaldehyde + NAD+ + H2O <=> Chloroacetic acid + NADH + H+ (R05286, EC 1.2.1.3). Catalysed by aldehyde dehydrogenase (NAD+): aldA_1.
* trans-3-Chloro-2-propene-1-ol <=> trans-3-Chloroallyl aldehyde. trans-3-Chloro-2-propene-1-ol + NAD+ <=> trans-3-Chloroallyl aldehyde + NADH + H+ (R05233, EC 1.1.1.1). Catalysed by S-(hydroxymethyl)glutathione dehydrogenase / alcohol dehydrogenase: frmA; acetaldehyde dehydrogenase / alcohol dehydrogenase: adhE.
* trans-3-Chloroallyl aldehyde <=> trans-3-Chloroacrylic acid. trans-3-Chloroallyl aldehyde + H2O <=> trans-3-Chloroacrylic acid + 2 H+ (R05237, EC 1.2.1.3). Catalysed by aldehyde dehydrogenase (NAD+): aldA_1.
* cis-3-Chloro-2-propene-1-ol <=> cis-3-Chloroallyl aldehyde. cis-3-Chloro-2-propene-1-ol + NAD+ <=> cis-3-Chloroallyl aldehyde + NADH + H+ (R05234, EC 1.1.1.1). Catalysed by S-(hydroxymethyl)glutathione dehydrogenase / alcohol dehydrogenase: frmA; acetaldehyde dehydrogenase / alcohol dehydrogenase: adhE.
* cis-3-Chloroallyl aldehyde <=> cis-3-Chloroacrylic acid. cis-3-Chloroallyl aldehyde + H2O <=> cis-3-Chloroacrylic acid + 2 H+ (R05238, EC 1.2.1.3). Catalysed by aldehyde dehydrogenase (NAD+): aldA_1.
* 3-Vinylcatechol <=> 2-Hydroxy-6-oxoocta-2,4,7-trienoate. 3-Vinylcatechol + Oxygen <=> 2-Hydroxy-6-oxoocta-2,4,7-trienoate (R05404, EC 1.13.11.2). Catalysed by catechol 2,3-dioxygenase: catE.
* 4-Chlorocatechol <=> 5-Chloro-2-hydroxymuconic semialdehyde. 4-Chlorocatechol + Oxygen <=> 5-Chloro-2-hydroxymuconic semialdehyde (R05406, EC 1.13.11.2). Catalysed by catechol 2,3-dioxygenase: catE.
* D-Mannonate <=> 2-Dehydro-3-deoxy-D-gluconate. D-Mannonate <=> 2-Dehydro-3-deoxy-D-gluconate + H2O (R05606, EC 4.2.1.8). Catalysed by mannonate dehydratase: rspA (NCTC10812_00483).
* 1-Hydroxymethylnaphthalene <=> 1-Naphthaldehyde. 1-Hydroxymethylnaphthalene + NAD+ <=> 1-Naphthaldehyde + NADH + H+ (R06917, EC 1.1.1.1). Catalysed by S-(hydroxymethyl)glutathione dehydrogenase / alcohol dehydrogenase: frmA; acetaldehyde dehydrogenase / alcohol dehydrogenase: adhE.
* (2-Naphthyl)methanol <=> 2-Naphthaldehyde. (2-Naphthyl)methanol + NAD+ <=> 2-Naphthaldehyde + NADH + H+ (R06927, EC 1.1.1.1). Catalysed by S-(hydroxymethyl)glutathione dehydrogenase / alcohol dehydrogenase: frmA; acetaldehyde dehydrogenase / alcohol dehydrogenase: adhE.
* scyllo-Inositol <=> 2,4,6/3,5-Pentahydroxycyclohexanone. scyllo-Inositol + NADP+ <=> 2,4,6/3,5-Pentahydroxycyclohexanone + NADPH + H+ (R09954, EC 1.1.1.-). Catalysed by scyllo-inositol 2-dehydrogenase (NADP+): yvaA (NCTC10812_00063).
* Methanesulfonic acid <=> Sulfite. Methanesulfonic acid + Reduced FMN + Oxygen <=> FMN + Sulfite + H2O + Formaldehyde (R10206, EC 1.14.14.34, 1.14.14.5). Catalysed by FMN reductase: ssuE_1 (NCTC10812_00513), ssuE_2 (NCTC10812_00527).

Modules complete in this genome:
* Pentose phosphate pathway (Pentose phosphate cycle) (M00004)
* Pentose phosphate pathway, oxidative phase, glucose-6P => ribulose-5P (M00006)
* Pentose phosphate pathway, non-oxidative phase, fructose-6P => ribose-5P (M00007)
* Phosphate acetyltransferase-acetate kinase pathway, acetyl-CoA => acetate (M00579)
